One subsystem of Path2Models BMID000000142672, a genome-scale metabolic model of Sinorhizobium meliloti Rm41: 9 reactions and 14 genes.
The model assigns no subsystems; reactions are grouped by the KEGG pathway of their KEGG reaction, so a group may be only a fragment of its pathway. Arrows are two-way because the pipeline did not curate directions.

1. Chloroacetic acid halidohydrolase, EC 3.8.1.10, 3.8.1.2, 3.8.1.3, 3.8.1.9
   H(+) + glycolate + Cl(-) ⇌ chloroacetate + H2O  (intracellular)
   Genes: BN406_00625 or BN406_04761 or BN406_04859

2. Chloroacetaldehyde:NAD+ oxidoreductase, EC 1.2.1.-, 1.2.1.3
   2 H(+) + NADH(2-) + chloroacetate ⇌ chloroacetaldehyde + H2O + NAD(+)  (intracellular)
   Genes: BN406_03086 or BN406_03966 or BN406_04757

3. trans-3-Chloro-2-propene-1-ol:NAD+ oxidoreductase, EC 1.1.1.1
   H(+) + NADH(2-) + trans-3-Chloroallyl aldehyde ⇌ 3-chloroprop-2-en-1-ol + NAD(+)  (intracellular)
   Genes: BN406_01125 or BN406_04098 or BN406_06487

4. cis-3-chloro-2-propene-1-ol:NAD+ oxidoreductase, EC 1.1.1.1
   H(+) + NADH(2-) + cis-3-Chloroallyl aldehyde ⇌ cis-3-chloroprop-2-en-1-ol + NAD(+)  (intracellular)
   Genes: BN406_01125 or BN406_04098 or BN406_06487

5. toluene dioxygenase, EC 1.14.12.11
   4 H(+) + 3 Cl(-) + glyoxylate + NAD(+) ⇌ H(+) + NADH(2-) + trichloroethene + H2O + dioxygen  (intracellular)
   Genes: BN406_02375 or BN406_06059

6. toluene dioxygenase, EC 1.14.12.11
   5 H(+) + 2 formate + 3 Cl(-) + NAD(+) ⇌ H(+) + NADH(2-) + trichloroethene + 2 H2O + dioxygen  (intracellular)
   Genes: BN406_02375 or BN406_06059

7. reduced ferredoxin:acetylene oxidoreductase (ATP-hydrolysing), EC 1.18.6.1
   2 H(+) + reduced ferredoxin + H2O + ATP + acetylene ⇌ oxidized ferredoxin + ADP + phosphate + ethene  (intracellular)
   Genes: BN406_04237 or BN406_04238 or BN406_04239

8. R05237, EC 1.2.1.3
   H2O + trans-3-Chloroallyl aldehyde ⇌ 2 H(+) + 3-chloroacrylate  (intracellular)
   Genes: BN406_03086 or BN406_03966 or BN406_04757

9. R05238, EC 1.2.1.3
   H2O + cis-3-Chloroallyl aldehyde ⇌ 2 H(+) + cis-3-Chloroacrylic acid  (intracellular)
   Genes: BN406_03086 or BN406_03966 or BN406_04757

Subsystem: Chloroalkane and chloroalkene degradation